Aminobenzoate degradation in Thermodesulfatator indicus (strain DSM 15286 / JCM 11887 / CIR29812)
Subsystem of Path2Models BMID000000141076, a genome-scale metabolic model of Thermodesulfatator indicus (strain DSM 15286 / JCM 11887 / CIR29812). It holds 2 reactions and 3 genes.
The model assigns no subsystems; reactions are grouped by the KEGG pathway of their KEGG reaction, so a group may be only a fragment of its pathway. Arrows are two-way because the pipeline did not curate directions.

- H2O + 4-nitrophenyl phosphate <=> H(+) + 4-nitrophenolate + phosphate in the intracellular. 4-Nitrophenyl phosphate phosphohydrolase (EC 3.1.3.1, 3.1.3.2, 3.1.3.41), encoded by Thein_0065 or Thein_1762.
- H2O + Benzoyl phosphate <=> 2 H(+) + benzoate + phosphate in the intracellular. Benzoyl phosphate phosphohydrolase (EC 3.6.1.7), encoded by Thein_0564.

Genes: Thein_0065, Thein_1762, Thein_0564